Cardiolipin Biosynthesis CL(18:2(9Z,12Z)/20:3(11Z,14Z,17Z)/18:0/20:3(11Z,14Z,17Z)) (SMP0218165)

Organism: Homo sapiens
Category: Metabolite Pathway / Metabolic

Summary
Cardiolipin (CL) is an important component of the inner mitochondrial membrane where it constitutes about 20% of the total lipid composition. It is essential for the optimal function of numerous enzymes that are involved in mitochondrial energy metabolism (Wikipedia). Cardiolipin biosynthesis occurs mainly in the mitochondria, but there also exists an alternative synthesis route for CDP-diacylglycerol that takes place in the endoplasmic reticulum. This second route may supplement this pathway. All membrane-localized enzymes are coloured dark green in the image. First, dihydroxyacetone phosphate (or glycerone phosphate) from glycolysis is used by the cytosolic enzyme glycerol-3-phosphate dehydrogenase [NAD(+)] to synthesize sn-glycerol 3-phosphate. Second, the mitochondrial outer membrane enzyme glycerol-3-phosphate acyltransferase esterifies an acyl-group to the sn-1 position of sn-glycerol 3-phosphate to form 1-acyl-sn-glycerol 3-phosphate (lysophosphatidic acid or LPA). Third, the enzyme 1-acyl-sn-glycerol-3-phosphate acyltransferase converts LPA into phosphatidic acid (PA or 1,2-diacyl-sn-glycerol 3-phosphate) by esterifying an acyl-group to the sn-2 position of the glycerol backbone. PA is then transferred to the inner mitochondrial membrane to continue cardiolipin synthesis. Fourth, magnesium-dependent phosphatidate cytidylyltransferase catalyzes the conversion of PA into CDP-diacylglycerol. Fifth, CDP-diacylglycerol--glycerol-3-phosphate 3-phosphatidyltransferase synthesizes phosphatidylglycerophosphate (PGP). Sixth, phosphatidylglycerophosphatase and protein-tyrosine phosphatase dephosphorylates PGP to form phosphatidylglycerol (PG). Last, cardiolipin synthase catalyzes the synthesis of cardiolipin by transferring a phosphatidyl group from a second CDP-diacylglycerol to PG. It requires a divalent metal cation cofactor.

References
PMID 16678169, PMID 21173190, PMID 22409430, PMID 18238778, PMID 16460752, PMID 24549054, PMID 7772607, PMID 14702039, PMID 17974005